A KEGG organism pathway
Organism: Brachybacterium sp. NBEC-018 (Prokaryotes > Bacteria > Actinomycetota > Brachybacterium)
Projected from a reference pathway through KEGG orthologs, so not all of it need apply to this organism.
Only part of this genome's gene assignments is listed here.

## Reactions
- 2-Oxo-3-hydroxy-4-phosphobutanoate <=> O-Phospho-4-hydroxy-L-threonine. O-Phospho-4-hydroxy-L-threonine + 2-Oxoglutarate <=> 2-Oxo-3-hydroxy-4-phosphobutanoate + L-Glutamate (R05085, EC 2.6.1.52). Catalysed by phosphoserine aminotransferase: serC (NLU66_13235).
- D-Ribose 5-phosphate + D-Glyceraldehyde 3-phosphate + L-Glutamine => Pyridoxal phosphate. D-Ribose 5-phosphate + D-Glyceraldehyde 3-phosphate + L-Glutamine <=> Pyridoxal phosphate + L-Glutamate + 3 H2O + Orthophosphate (R10089, EC 4.3.3.6). Catalysed by pyridoxal 5'-phosphate synthase pdxS subunit: pdxS (NLU66_02845); pyridoxal 5'-phosphate synthase pdxT subunit: pdxT (NLU66_02850).
- O-Phospho-4-hydroxy-L-threonine => 4-Hydroxy-L-threonine. O-Phospho-4-hydroxy-L-threonine + H2O <=> 4-Hydroxy-L-threonine + Orthophosphate (R05086, EC 4.2.3.1). Catalysed by threonine synthase: thrC (NLU66_09925).

Name of this pathway: Vitamin B6 metabolism - Brachybacterium sp. NBEC-018
KEGG pathway brha00750
Class: Metabolism > Metabolism of cofactors and vitamins

## Modules complete in this genome
- Pyridoxal phosphate biosynthesis, R5P + glyceraldehyde-3P + glutamine => pyridoxal-P (M00916)
